Fructose and mannose metabolism in Propionibacterium acnes (strain KPA171202 / DSM 16379)
Subsystem of Path2Models BMID000000141310, a genome-scale metabolic model of Propionibacterium acnes (strain KPA171202 / DSM 16379). It holds 21 reactions and 42 genes.
The model assigns no subsystems; reactions are grouped by the KEGG pathway of their KEGG reaction, so a group may be only a fragment of its pathway. Arrows are two-way because the pipeline did not curate directions.

1. D-fructose-1,6-bisphosphate D-glyceraldehyde-3-phosphate-lyase (glycerone-phosphate-forming) (MNXR2184_i), EC 4.1.2.13
   D-fructofuranose 1,6-bisphosphate(4-) ⇌ D-glyceraldehyde 3-phosphate + glycerone phosphate  (intracellular)
   Genes: PPA2011 or PPA2024 or MetaCyc_GHO9_2139_MONOMER or MetaCyc_GHO9_2024_MONOMER or MetaCyc_GHO9_2036_MONOMER
   KEGG R01068, R01070

2. D-glyceraldehyde-3-phosphate aldose-ketose-isomerase (MNXR5115_i), EC 5.3.1.1
   glycerone phosphate ⇌ D-glyceraldehyde 3-phosphate  (intracellular)
   Genes: PPA0818 or MetaCyc_GHO9_828_MONOMER
   KEGG R01015

3. D-Fructose 1-phosphate D-glyceraldehyde-3-phosphate-lyase (MNXR2185_i), EC 4.1.2.13
   D-glyceraldehyde + glycerone phosphate ⇌ D-fructofuranose 1-phosphate(2-)  (intracellular)
   Genes: PPA2011 or PPA2024 or MetaCyc_GHO9_2139_MONOMER or MetaCyc_GHO9_2024_MONOMER or MetaCyc_GHO9_2036_MONOMER
   KEGG R02568

4. Protein-N(pai)-phosphohistidine:sugar N(pai)-phosphotransferase (MNXR59461_i), EC 2.7.1.69
   2 H(+) + Protein histidine + D-fructofuranose 1-phosphate(2-) ⇌ beta-D-fructofuranose + Protein N(pi)-phospho-L-histidine  (intracellular)
   Genes: PPA0142 or PPA2232 or PPA2233
   KEGG R03232

5. Protein-N(pai)-phosphohistidine:sugar N(pai)-phosphotransferase (MNXR35750_i), EC 2.7.1.69
   2 H(+) + Protein histidine + D-sorbitol-6-phosphate ⇌ D-mannitol + Protein N(pi)-phospho-L-histidine  (intracellular)
   Genes: PPA0919
   KEGG R02704

6. Protein-N(pai)-phosphohistidine:sugar N(pai)-phosphotransferase (MNXR16296_i), EC 2.7.1.69
   2 H(+) + D-glucitol 6-phosphate + Protein histidine ⇌ D-glucitol + Protein N(pi)-phospho-L-histidine  (intracellular)
   Genes: PPA0355 or PPA1484 or PPA1485 or PPA1486
   KEGG R05820

7. D-Glucitol:NAD+ 2-oxidoreductase (MNXR55906_i), EC 1.1.1.12, 1.1.1.14, 1.1.1.15, 1.1.1.9
   H(+) + NADH(2-) + beta-D-fructofuranose ⇌ D-glucitol + NAD(+)  (intracellular)
   Genes: PPA0918
   KEGG R00875

8. ATP:D-fructose 1-phosphotransferase (MNXR20480_i), EC 2.7.1.3
   H(+) + ADP + D-fructofuranose 1-phosphate(2-) ⇌ beta-D-fructofuranose + ATP  (intracellular)
   Genes: PPA0142 or PPA2232 or PPA2233
   KEGG R00866

9. L-Fuculose-1-phosphate lactaldehyde-lyase (MNXR2194_i), EC 4.1.2.17
   (S)-lactaldehyde + glycerone phosphate ⇌ L-fuculose 1-phosphate(2-)  (intracellular)
   Genes: MetaCyc_GHO9_893_MONOMER
   KEGG R02262

10. ATP:L-fuculose 1-phosphotransferase (MNXR2193_i), EC 2.7.1.51
   H(+) + L-fuculose 1-phosphate(2-) + ADP ⇌ L-fuculose + ATP  (intracellular)
   Genes: MetaCyc_GHO9_2331_MONOMER
   KEGG R03241

11. L-fucose aldose-ketose-isomerase (MNXR2192_i), EC 5.3.1.25, 5.3.1.3
   L-fuculose ⇌ L-fucose  (intracellular)
   Genes: PPA0608 or PPA0609 or MetaCyc_GHO9_617_MONOMER or MetaCyc_GHO9_618_MONOMER
   KEGG R03163

12. ATP:D-fructose-6-phosphate 1-phosphotransferase (MNXR39694_i), EC 2.7.1.11
   H(+) + D-fructofuranose 1,6-bisphosphate(4-) + ADP ⇌ ATP + beta-D-fructofuranose 6-phosphate(2-)  (intracellular)
   Genes: PPA0090 or PPA0143 or PPA2267 or MetaCyc_GHO9_89_MONOMER or MetaCyc_GHO9_142_MONOMER or MetaCyc_GHO9_2274_MONOMER
   KEGG R00756, R04779

13. D-mannose-6-phosphate aldose-ketose-isomerase (MNXR35641_i), EC 5.3.1.8
   beta-D-fructofuranose 6-phosphate(2-) ⇌ D-mannopyranose 6-phosphate(2-)  (intracellular)
   Genes: PPA0008 or PPA0451 or MetaCyc_GHO9_7_MONOMER or MetaCyc_GHO9_449_MONOMER
   KEGG R00772, R01819

14. D-mannose 6-phosphate 1,6-phosphomutase (MNXR4351_i), EC 5.4.2.8
   alpha-D-mannose 1-phosphate(2-) ⇌ D-mannopyranose 6-phosphate(2-)  (intracellular)
   Genes: PPA1723 or MetaCyc_GHO9_1741_MONOMER or MetaCyc_GHO9_1818_MONOMER or MetaCyc_GHO9_2297_MONOMER
   KEGG R01818

15. diphosphate:D-fructose-6-phosphate 1-phosphotransferase (MNXR39690_i), EC 2.7.1.90
   H(+) + D-fructofuranose 1,6-bisphosphate(4-) + phosphate ⇌ diphosphate(3-) + beta-D-fructofuranose 6-phosphate(2-)  (intracellular)
   Genes: PPA1090 or PPA0090 or PPA0143 or PPA2267 or MetaCyc_GHO9_1101_MONOMER
   KEGG R00764, R02073

16. D-Fructose-1,6-bisphosphate 1-phosphohydrolase (MNXR39683_i), EC 3.1.3.11
   H2O + D-fructofuranose 1,6-bisphosphate(4-) ⇌ beta-D-fructofuranose 6-phosphate(2-) + phosphate  (intracellular)
   Genes: PPA0090 or PPA0143 or PPA2267 or MetaCyc_GHO9_215_MONOMER
   KEGG R00762, R04780

17. GTP:alpha-D-mannose-1-phosphate guanylyltransferase (MNXR3412_i), EC 2.7.7.13
   H(+) + GTP + alpha-D-mannose 1-phosphate(2-) ⇌ diphosphate(3-) + GDP-alpha-D-mannose  (intracellular)
   Genes: PPA1696 or MetaCyc_GHO9_1715_MONOMER
   KEGG R00885

18. GDPmannose:mannan 1,4-beta-D-mannosyltransferase (MNXR59204_i), EC 2.4.1.-
   GDP(2-) + 1,4-beta-D-Mannan ⇌ 1,4-beta-D-Mannan + GDP-alpha-D-mannose  (intracellular)
   Genes: PPA0131
   KEGG R00890, R06213

19. R00887 (MNXR59203_i), EC 2.4.1.-
   mannan + GDP-alpha-D-mannose ⇌ mannan + GDP(2-)  (intracellular)
   Genes: PPA0131
   KEGG R00887

20. GDP:D-mannose-1-phosphate guanylyltransferase (MNXR55693_i), EC 2.7.7.22
   H(+) + GDP-alpha-D-mannose + phosphate ⇌ H(+) + GDP(2-) + alpha-D-mannose 1-phosphate(2-)  (intracellular)
   Genes: PPA1696 or MetaCyc_GHO9_1715_MONOMER
   KEGG R00883

21. R02438 (MNXR15054_i)
   L-rhamnofuranose ⇌ L-rhamnopyranose  (intracellular)
   KEGG R02438